Drug metabolism - other enzymes in Lachnoclostridium phytofermentans 2 (metagenomic species pangenome msp_0115c)
Subsystem of Gut microbiome atlas model msp_0115c, a genome-scale metabolic model of Lachnoclostridium phytofermentans 2 (metagenomic species pangenome msp_0115c). It holds 12 reactions.
The model file names no subsystems; reactions are grouped by the subsystem or pathway that their identifiers have in BiGG, VMH, KEGG or MetaCyc, so a group may be only a fragment of its pathway.

- NH3 + Doxifluridine => H2O + H+ + 5'-Deoxy-5-fluorocytidine in the cytosol. 5'-deoxy-5-fluorocytidine aminohydrolase (EC 3.5.4.5), no gene assigned.
- H2O + 5-Fluorodihydrouracil => H+ + 2-Fluoro-3-ureidopropionic acid in the cytosol. 5,6-dihydro-5-fluorouracil amidohydrolase (EC 3.5.2.2), no gene assigned.
- H2O + 2 H+ + 2-Fluoro-3-ureidopropionic acid => CO2 + NH3 + alpha-Fluoro-beta-alanine in the cytosol. alpha-fluoro-beta-ureidopropionic acid amidohydrolase (EC 3.5.1.6), no gene assigned.
- PRPP + 5-FU => PPi + 5-Fluorouridine monophosphate in the cytosol. 5-fluorouridine monophosphate:diphosphate (EC 2.4.2.10), no gene assigned.
- ATP + 5-Fluorouridine <=> ADP + 5-Fluorouridine monophosphate in the cytosol. ATP:5-fluorouridine 5'-phosphotransferase (EC 2.7.1.48), no gene assigned.
- ATP + Floxuridine => ADP + 5-Fluorodeoxyuridine monophosphate in the cytosol. ATP:5-fluorodeoxyuridine 5'-phosphotransferase (EC 2.7.1.21), no gene assigned.
- PRPP + Mercaptopurine <=> PPi + 6-Thioinosine 5'-monophosphate in the cytosol. 6-thioinosine 5'-monophosphate:diphosphate (EC 2.4.2.8), no gene assigned.
- H2O + NAD + 6-Thioinosine 5'-monophosphate <=> NADH + H+ + 6-Thioxanthine 5'-monophosphate in the cytosol. 6-thioinosine 5'-monophosphate:NAD+ oxidoreductase (EC 1.1.1.205), no gene assigned.
- PRPP + 6-Methylmercaptopurine => PPi + 6-Methylthioinosine-5'-monophosphate in the cytosol. 6-methylthiopurine 5'-monophosphate ribonucleotide:diphosphate (EC 2.4.2.8), no gene assigned.
- PRPP + Thioguanine <=> PPi + 6-Thioguanosine monophosphate in the cytosol. 6-thioguanosine monophosphate:diphosphate (EC 2.4.2.8), no gene assigned.
- PPi + AMP + L-Glutamate + H+ + 6-Thioguanosine monophosphate => H2O + ATP + L-Glutamine + 6-Thioxanthine 5'-monophosphate in the cytosol. 6-thioxanthine 5'-monophosphate:L-glutamine amido-ligase (EC 6.3.5.2), no gene assigned.
- H2O + SN-38G => Glucuronate + SN-38 in the cytosol. SN38 glucuronide glucuronosohydrolase (EC 3.2.1.31), no gene assigned.